Valine, leucine, and isoleucine metabolism in Staphylococcus aureus M0580
Subsystem of AGORA2 Staphylococcus aureus M0580, a genome-scale metabolic model of Staphylococcus aureus M0580, version 2.01. It holds 33 reactions and 26 genes.

- 2-methylbutanoyl-CoA(4-) + dihydrolipoamide ⇌ S-(2-Methylbutanoyl)-dihydrolipoamide + Coenzyme A in the cytosol. (S)-2-methylbutanoyl-CoA:enzyme N6-(dihydrolipoyl)lysine S-(2-methylbutanoyl)transferase (EC 2.3.1.168), encoded by U1Y_RS07015.
- dihydrolipoamide + Isovaleryl-CoA ⇌ S-(2-Methylbutanoyl)-dihydrolipoamide + Coenzyme A in the cytosol. 3-methylbutanoyl-CoA:enzyme N6-(dihydrolipoyl)lysine (EC 2.3.1.168), encoded by U1Y_RS07015.
- 2-Methyl-1-hydroxybutyl-TPP + lipoamide ⇌ S-(2-Methylbutanoyl)-dihydrolipoamide + Thiamine diphosphate in the cytosol. LPAMMBT2 (EC 1.2.4.4), encoded by U1Y_RS07020 and U1Y_RS07025.
- 3-methyl-2-oxobutanoate + proton + Thiamine diphosphate → 2-Methyl-1-hydroxypropyl-TPP + Carbon dioxide in the cytosol. Branched-chain alpha-keto acid dehydrogenase, E1 component, beta subunit (EC 1.2.4.4), encoded by U1Y_RS07025 and U1Y_RS07020.
- 2-Methyl-1-hydroxypropyl-TPP + lipoamide ⇌ S-(2-Methylpropanoyl)-dihydrolipoamide + Thiamine diphosphate in the cytosol. LPAMMPT (EC 1.2.4.4), encoded by U1Y_RS07025 and U1Y_RS07020.
- dihydrolipoamide + isobutyryl-CoA(4-) ⇌ S-(2-Methylpropanoyl)-dihydrolipoamide + Coenzyme A in the cytosol. 2-methylpropanoyl-coa[c]:enzyme N6-(dihydrolipoyl)lysine (EC 2.3.1.168), encoded by U1Y_RS07015.
- 3-methyl-2-oxopentanoate + proton + Thiamine diphosphate → 2-Methyl-1-hydroxybutyl-TPP + Carbon dioxide in the cytosol. 3 methyl 2 oxopentanoate decarboxylase (EC 1.2.4.4), encoded by U1Y_RS07025 and U1Y_RS07020.
- 4-methyl-2-oxopentanoate + proton + Thiamine diphosphate → 3-Methyl-1-hydroxybutyl-TPP + Carbon dioxide in the cytosol. 4-methyl-2-oxopentanoate decarboxylase (EC 1.2.4.4), encoded by U1Y_RS07020 and U1Y_RS07025.
- 3-Methyl-1-hydroxybutyl-TPP + lipoamide ⇌ S-(3-Methylbutanoyl)-dihydrolipoamide + Thiamine diphosphate in the cytosol. LPAMMBT (EC 1.2.4.4), encoded by U1Y_RS07025 and U1Y_RS07020.
- 2-Oxobutanoate + Hydroxy ethyl Thiamin diphosphate ⇌ (S)-2-Aceto-2-hydroxybutanoate + Thiamine diphosphate in the cytosol. (S)-2-Aceto-2-hydroxybutanoate pyruvate-lyase (carboxylating) (EC 2.2.1.6), encoded by 1158688.3.1178_6.peg or 1158688.3.1179_7.peg.
- (S)-2-Aceto-2-hydroxybutanoate ⇌ (R)-3-Hydroxy-3-methyl-2-oxopentanoate in the cytosol. (S)-2-Aceto-2-hydroxybutanoate isomerase (EC 1.1.1.86, 5.4.99.3), encoded by U1Y_RS10015.
- (R)-2,3-Dihydroxy-3-methylpentanoate + Nicotinamide adenine dinucleotide phosphate ⇌ (R)-3-Hydroxy-3-methyl-2-oxopentanoate + proton + Nicotinamide adenine dinucleotide phosphate - reduced in the cytosol. (R)-2,3-Dihydroxy-3-methylpentanoate:NADP+ oxidoreductase (EC 1.1.1.86), encoded by U1Y_RS10015.
- (S)-2-Aceto-2-hydroxybutanoate + proton + Nicotinamide adenine dinucleotide phosphate - reduced ⇌ (R)-2,3-Dihydroxy-3-methylpentanoate + Nicotinamide adenine dinucleotide phosphate in the cytosol. ketol-acid reductoisomerase (2-Acetolactate) (EC 1.1.1.86), encoded by 1158688.3.1180.peg.
- (R)-2,3-Dihydroxy-3-methylpentanoate → 3-methyl-2-oxopentanoate + Water in the cytosol. Dihydroxy-acid dehydratase (2,3-dihydroxy-3-methylpentanoate) (EC 4.2.1.9), encoded by 1158688.3.1177.peg.
- 2-Oxoglutarate + L-isoleucine ⇌ 3-methyl-2-oxopentanoate + L-glutamate in the cytosol. Isoleucine Transaminase (EC 2.6.1.42), encoded by 1158688.3.2349_18.peg.
- 2-Oxoglutarate + L-leucine ⇌ 4-methyl-2-oxopentanoate + L-glutamate in the cytosol. Leucine Transaminase (EC 2.6.1.42, 2.6.1.6, 2.6.1.67), encoded by 1158688.3.2349_18.peg.
- 2-Oxoglutarate + L-valine ⇌ 3-methyl-2-oxobutanoate + L-glutamate in the cytosol. Valine Transaminase (EC 2.6.1.42, 2.6.1.6), encoded by 1158688.3.2349_18.peg.
- 3-Carboxy-3-hydroxy-4-methylpentanoate + Coenzyme A + proton ⇌ 3-methyl-2-oxobutanoate + Acetyl-CoA + Water in the cytosol. 3-methyl-2-oxobutanoate synthase (EC 2.3.3.13, 4.1.3.12), encoded by 1158688.3.1181.peg.
- proton + Pyruvate + Thiamine diphosphate → Carbon dioxide + Hydroxy ethyl Thiamin diphosphate in the cytosol. pyruvatethiamin diphosphate acetaldehydetransferase (EC 2.2.1.6), encoded by U1Y_RS14125 or (U1Y_RS10010 and U1Y_RS10005) or U1Y_RS10785 or (U1Y_RS04945 and U1Y_RS04940).
- (S)-2-Acetolactate + Thiamine diphosphate ⇌ Hydroxy ethyl Thiamin diphosphate + Pyruvate in the cytosol. 2-Acetolactate pyruvate-lyase (carboxylating) (EC 2.2.1.6), encoded by 1158688.3.1178_6.peg or 1158688.3.1179_7.peg.
- S-Acetyldihydrolipoamide + Thiamine diphosphate → Hydroxy ethyl Thiamin diphosphate + lipoamide in the cytosol. Lipoamide synthase (EC 1.2.4.1), encoded by U1Y_RS04940 and U1Y_RS04945.
- 2 2-methylbutanoyl-CoA(4-) + O2 → 2 2-methylcrotonoyl-CoA(4-) + 2 Water in the cytosol. (S)-2-methylbutanoyl-CoA:oxygen 2,3-oxidoreductase (EC 1.3.8.1), encoded by U1Y_RS11150 or U1Y_RS14060.
- (R)-2,3-Dihydroxy-3-methylbutanoate → 3-methyl-2-oxobutanoate + Water in the cytosol. dihydroxy-acid dehydratase (2,3-dihydroxy-3-methylbutanoate) (EC 4.2.1.9), encoded by 1158688.3.1177.peg.
- 3-hydroxy-2-methylpropanoate + Nicotinamide adenine dinucleotide → 2-methyl-3-oxopropanoate + proton + Nicotinamide adenine dinucleotide - reduced in the cytosol. 3 hydroxyisobutyrate dehydrogenase (EC 1.1.1.31), encoded by U1Y_RS14340 or U1Y_RS11455.
- D-erythro-3-Methylmalate + Nicotinamide adenine dinucleotide → 2-Oxobutanoate + Carbon dioxide + Nicotinamide adenine dinucleotide - reduced in the cytosol. (2R,3S)-3-methylmalate:NAD+ oxidoreductase, encoded by 1158688.3.1182.peg.
- 3-Carboxy-2-hydroxy-4-methylpentanoate + Nicotinamide adenine dinucleotide ⇌ 3-Carboxy-4-methyl-2-oxopentanoate + proton + Nicotinamide adenine dinucleotide - reduced in the cytosol. 3-isopropylmalate dehydrogenase (EC 1.1.1.85), encoded by 1158688.3.1182.peg.
- 3-Carboxy-4-methyl-2-oxopentanoate + proton → 4-methyl-2-oxopentanoate + Carbon dioxide in the cytosol. 2-Oxo-4-methyl-3-carboxypentanoate decarboxylation (EC 1.1.1.85), no gene assigned.
- 3-Carboxy-2-hydroxy-4-methylpentanoate ⇌ 2-Isopropylmaleate + Water in the cytosol. 3-isopropylmalate dehydratase (EC 4.2.1.33), encoded by 1158688.3.1183_15.peg or 1158688.3.1184_16.peg.
- 2-Isopropylmaleate + Water ⇌ 3-Carboxy-3-hydroxy-4-methylpentanoate in the cytosol. 2-isopropylmalate hydratase (EC 4.2.1.33), encoded by 1158688.3.1183_15.peg or 1158688.3.1184_16.peg.
- (R)-2,3-Dihydroxy-3-methylbutanoate + Nicotinamide adenine dinucleotide phosphate ⇌ (S)-2-Acetolactate + proton + Nicotinamide adenine dinucleotide phosphate - reduced in the cytosol. ketol-acid reductoisomerase (2,3-dihydroxy-3-methylbutanoate) (EC 1.1.1.86), encoded by 1158688.3.1180.peg.
- (S)-2-Acetolactate ⇌ 2-Oxo-3-hydroxyisovalerate in the cytosol. (S)-2-Acetolactate isomerase (EC 5.4.99.3, 1.1.1.86), encoded by 1158688.3.1180.peg.
- (R)-2,3-Dihydroxy-3-methylbutanoate + Nicotinamide adenine dinucleotide phosphate ⇌ 2-Oxo-3-hydroxyisovalerate + proton + Nicotinamide adenine dinucleotide phosphate - reduced in the cytosol. ketol-acid reductoisomerase (2,3-dihydroxy-3-methylbutanoate) (EC 1.1.1.86), encoded by 1158688.3.1180.peg.
- 2-methylacetoacetyl-CoA(4-) + Coenzyme A → Acetyl-CoA + Propanoyl-CoA in the cytosol. 2-Methylacetyl-CoA thiolase (EC 2.3.1.16), encoded by U1Y_RS15965 or U1Y_RS14335 or U1Y_RS14935.

Genes: U1Y_RS10015, U1Y_RS07015, U1Y_RS07025, U1Y_RS07020, 1158688.3.1181.peg, 1158688.3.1178_6.peg, 1158688.3.1179_7.peg, U1Y_RS14125, U1Y_RS10010, U1Y_RS10005, U1Y_RS10785, U1Y_RS04945, U1Y_RS04940, U1Y_RS11150, U1Y_RS14060, 1158688.3.1180.peg, 1158688.3.1177.peg, U1Y_RS14340, U1Y_RS11455, 1158688.3.2349_18.peg, 1158688.3.1182.peg, 1158688.3.1183_15.peg, 1158688.3.1184_16.peg, U1Y_RS15965, U1Y_RS14335, U1Y_RS14935